Carotenoid biosynthesis - Mycobacterium canettii CIPT 140070010
KEGG pathway mcx00906
Organism: Mycobacterium canettii CIPT 140070010 (Prokaryotes > Bacteria > Actinomycetota > Mycobacterium)
Derived from the reference map by orthology, which does not show that the pathway is active here.
Class: Metabolism > Metabolism of terpenoids and polyketides

Reactions
Geranylgeranyl diphosphate => Prephytoene diphosphate. 2 Geranylgeranyl diphosphate <=> Diphosphate + Prephytoene diphosphate (R02065, EC 2.5.1.32). Catalysed by 15-cis-phytoene synthase: phyA (BN42_50055).
Prephytoene diphosphate => 15-cis-Phytoene. Prephytoene diphosphate <=> Diphosphate + 15-cis-Phytoene (R04218, EC 2.5.1.32). Catalysed by 15-cis-phytoene synthase: phyA.
Prephytoene diphosphate => 15-cis-Phytoene. Prephytoene diphosphate <=> all-trans-Phytoene + Diphosphate (R07270, EC 2.5.1.32). Catalysed by 15-cis-phytoene synthase: phyA.
